One subsystem of AGORA2 Yersinia pseudotuberculosis B 6863, a genome-scale metabolic model of Yersinia pseudotuberculosis B 6863, version 2.01: 24 reactions and 37 genes.

- L-aspartate + ATP -> 4-Phospho-L-aspartate + ADP in the cytosol. aspartate kinase, irreversible, encoded by 1286086.3.1103.peg or 1286086.3.2662.peg or 1286086.3.596.peg.
- L-Aspartate 4-semialdehyde + NADP+ + phosphate <-> 4-Phospho-L-aspartate + H+ + NADPH in the cytosol. aspartate-semialdehyde dehydrogenase (EC 1.2.1.11), encoded by 1286086.3.1701_2.peg or 1286086.3.2716_2.peg.
- Choline + NAD+ -> betaine aldehyde + H+ + NADH in the cytosol. choline dehydrogenase (EC 1.1.1.-, 1.1.1.1), encoded by (QZ04_RS17105 or WP_038825195.1) or (EL213_RS07395 [WP_024063275.1] or QZ04_RS18055 or EL213_RS01195 [WP_011193221.1]).
- betaine aldehyde + H2O + NAD+ -> glycine betaine + 2 H+ + NADH in the cytosol. betaine-aldehyde dehydrogenase (EC 1.2.1.8), encoded by QZ04_RS17100.
- betaine aldehyde + H2O + NADP+ -> glycine betaine + 2 H+ + NADPH in the cytosol. betaine-aldehyde dehydrogenase (EC 1.2.1.8), encoded by QZ04_RS17100.
- L-homoserine + NAD+ <-> L-Aspartate 4-semialdehyde + H+ + NADH in the cytosol. homoserine dehydrogenase (NADH) (EC 1.1.1.3), encoded by 1286086.3.2662_1.peg or 1286086.3.596_1.peg.
- L-homoserine + NADP+ <-> L-Aspartate 4-semialdehyde + H+ + NADPH in the cytosol. homoserine dehydrogenase (NADPH) (EC 1.1.1.3), encoded by 1286086.3.2662.peg or 1286086.3.596.peg.
- ATP + L-homoserine -> ADP + H+ + O-phosphonato-L-homoserine(2-) in the cytosol. homoserine kinase (EC 2.7.1.39), encoded by 1286086.3.2661_6.peg.
- H2O + O-phosphonato-L-homoserine(2-) -> phosphate + L-threonine in the cytosol. Threonine Synthase (EC 4.2.3.1), encoded by 1286086.3.2660.peg.
- L-threonine -> Acetaldehyde + Glycine in the cytosol. Threonine aldolase, encoded by 1286086.3.2979.peg.
- Glycine + H+ + Lipoylprotein -> S-Aminomethyldihydrolipoylprotein + CO2 in the cytosol. glycine-cleavage complex (EC 1.4.4.2), encoded by QZ04_RS16720.
- S-Aminomethyldihydrolipoylprotein + 5,6,7,8-Tetrahydrofolate -> Dihydrolipolprotein + 5,10-Methylenetetrahydrofolate + Ammonium in the cytosol. glycine cleavage complex (EC 2.1.2.10), encoded by (QZ04_RS16715 and QZ04_RS16710) or (QZ04_RS03645 or WP_011192771.1).
- Dihydrolipolprotein + NAD+ -> H+ + Lipoylprotein + NADH in the cytosol. glycine-cleavage complex (EC 1.8.1.4), encoded by QZ04_RS05845 or (QZ04_RS16715 and QZ04_RS16720) or (unknown gene and QZ04_RS16715 and unknown gene).
- Acetyl-CoA + Glycine <-> L-2-amino-3-oxobutanoic acid + CoA in the cytosol. glycine C-acetyltransferase (EC 2.3.1.29), encoded by 1286086.3.540_4.peg.
- NAD+ + L-threonine -> L-2-amino-3-oxobutanoic acid + H+ + NADH in the cytosol. L-threonine dehydrogenase (EC 1.1.1.103), encoded by 1286086.3.541.peg.
- L-threonine -> 2-Oxobutanoate + Ammonium in the cytosol. L-Threonine Deaminase (EC 4.3.1.19), encoded by 1286086.3.1876_3.peg or 1286086.3.3088_3.peg.
- H2O + H+ + O-Carbamoyl-L-serine <-> CO2 + 2 Ammonium + Pyruvate in the cytosol. O-carbamoyl-L-serine ammonia-lyase (decarboxylating; pyruvate-forming), encoded by EL213_RS11750 [WP_011192152.1].
- Pyruvate + L-serine <-> L-alanine + 3-hydroxypyruvate in the cytosol. serine-pyruvate aminotransferase (EC 2.6.1.51), encoded by QZ04_RS12845 and QZ04_RS12845.
- H+ + 3-hydroxypyruvate + NADH <-> D-glycerate + NAD+ in the cytosol. glycerate dehydrogenase (EC 1.1.1.29), encoded by QZ04_RS14470 or QZ04_RS14470 or QZ04_RS14470.
- H+ + 3-hydroxypyruvate + NADPH <-> D-glycerate + NADP+ in the cytosol. Glycerate dehydrogenase (NADP) (EC 1.1.1.79, 1.1.1.81), encoded by QZ04_RS14470 or QZ04_RS14470.
- 3-Phospho-D-glycerate + NAD+ <-> 3-phosphonatooxypyruvate(3-) + H+ + NADH in the cytosol. 3-Phospho-D-glycerateNAD+ 2-oxidoreductase (EC 1.1.1.95), encoded by 1286086.3.3435.peg or 1286086.3.3436.peg or 1286086.3.3858.peg.
- 3-phosphonatooxypyruvate(3-) + L-glutamate -> 2-Oxoglutarate + O-Phospho-L-serine in the cytosol. Phosphoserine Transaminase (EC 2.6.1.52), encoded by 1286086.3.1975_2.peg.
- H2O + O-Phospho-L-serine -> phosphate + L-serine in the cytosol. Phosphoserine Phosphatase (L-Serine) (EC 3.1.3.3), encoded by 1286086.3.2679_4.peg or 1286086.3.2930_4.peg or 1286086.3.3529_6.peg.
- L-serine + 5,6,7,8-Tetrahydrofolate -> Glycine + H2O + 5,10-Methylenetetrahydrofolate in the cytosol. glycine hydroxymethyltransferase, encoded by 1286086.3.1344.peg.

Subsystem: Glycine, serine, alanine, and threonine metabolism